1507806.50 (emmamglass/PATHGENN): Pentose phosphate pathway
Organism: Campylobacter fetus subsp. testudinum
11 reactions and 15 genes.
The model file names no subsystems; reactions are grouped by the subsystem or pathway that their identifiers have in BiGG, VMH, KEGG or MetaCyc, so a group may be only a fragment of its pathway.
Identifiers like sulz:C1J03_17390 are KEGG genes, often of other species, which seem to stand in for this genome's matching genes.

1. ATP:2-dehydro-3-deoxy-D-gluconate 6-phosphotransferase (rxn15220_c), EC 2.7.1.45
   2-keto-3-deoxygluconate + ATP ⇌ 2-Dehydro-3-deoxy-D-galactonate 6-phosphate + ADP + H+  (cytosol)
   Genes: sulz:C1J03_17390

2. D-Gluconate:(acceptor) 2-oxidoreductase (rxn01279_c), EC 1.1.99.3
   FAD + GLCN ⇌ 2-Dehydro-D-gluconate + FADH2  (cytosol)
   Genes: sale:EPH95_01845 or thap:FNC98_16365

3. Phosphoglucomutase (rxn34262_c), EC 5.4.2.2, 5.4.2.7
   Ribose 1-phosphate ⇌ alpha-D-Ribose 5-phosphate  (cytosol)
   Genes: scou:SCORR_v1c07590 or camp:CFT03427_0108

4. Transketolase (rxn34273_c), EC 2.2.1.1
   D-Xylulose5-phosphate + alpha-D-Ribose 5-phosphate ⇌ Glyceraldehyde3-phosphate + Sedoheptulose7-phosphate  (cytosol)
   Genes: camp:CFT03427_1547 or camp:CFT03427_0070 or camp:CFT03427_1548

5. D-Fructose 6-phosphate:D-glyceraldehyde-3-phosphate glycolaldehyde transferase (rxn27536_c), EC 2.2.1.1
   D-Xylulose5-phosphate + D-Erythrose4-phosphate ⇌ 6-O-phosphonato-beta-D-fructofuranose + Glyceraldehyde3-phosphate  (cytosol)
   Genes: camp:CFT03427_1547 or camp:CFT03427_0070 or camp:CFT03427_1548

6. Transaldolase (rxn33318_c), EC 2.2.1.2
   Glyceraldehyde3-phosphate + Sedoheptulose7-phosphate ⇌ D-fructose-6-phosphate + D-Erythrose4-phosphate  (cytosol)
   Genes: camp:CFT03427_0343

7. 2-Deoxy-D-Ribose-5-Phosphate Acetaldehyde-Lyase (D-Glyceraldehyde-3-Phosphate-Forming) (rxn00784_c), EC 4.1.2.4
   deoxyribose-5-phosphate ⇌ Acetaldehyde + Glyceraldehyde3-phosphate  (cytosol)
   Genes: tid:Thein_0176

8. ATP:(R)-glycerate 2-phosphotransferase (rxn27876_c), EC 2.7.1.-, 2.7.1.165, 2.7.1.31
   Glycerate + ATP ⇌ 2-Phospho-D-glycerate + ADP + H+  (cytosol)
   Genes: tni:TVNIR_3182

9. 5-phosphoribose isomerase (rxn38284_c), EC 5.3.1.6
   ribose-5-phosphate ⇌ D-Ribulose5-phosphate  (cytosol)
   Genes: pcay:FRD00_24375 or camp:CFT03427_1149

10. Erythrose-4-Phosphate Epimerase (rxn28146_c), EC 5.1.3.1
   D-Ribulose5-phosphate ⇌ D-Xylulose5-phosphate  (cytosol)
   Genes: camp:CFT03427_0862

11. 5-phosphoribose pyrophosphorylase (rxn38273_c), EC 2.7.6.1
   ATP + ribose-5-phosphate ⇌ AMP + H+ + PRPP  (cytosol)
   Genes: camp:CFT03427_1437

Genes: camp:CFT03427_1547, camp:CFT03427_0070, camp:CFT03427_1548, camp:CFT03427_0343, sulz:C1J03_17390, sale:EPH95_01845, thap:FNC98_16365, scou:SCORR_v1c07590, camp:CFT03427_0108, tni:TVNIR_3182, tid:Thein_0176, pcay:FRD00_24375, camp:CFT03427_1149, camp:CFT03427_0862, camp:CFT03427_1437